A KEGG organism pathway
Organism: Campylobacter fetus subsp. testudinum pet-3 (Prokaryotes > Bacteria > Campylobacterota > Campylobacter)
Derived from the reference map by orthology, which does not show that the pathway is active here.

[Reactions]
- O-1-Alk-1-enyl-2-acyl-sn-glycero-3-phosphoethanolamine => 1-(1-Alkenyl)-sn-glycero-3-phosphoethanolamine. O-1-Alk-1-enyl-2-acyl-sn-glycero-3-phosphoethanolamine + H2O <=> 1-(1-Alkenyl)-sn-glycero-3-phosphoethanolamine + Carboxylate (R07379, EC 3.1.1.4). Catalysed by phospholipase A1/A2: CR44_01045.
- 1-Radyl-2-acyl-sn-glycero-3-phosphocholine => 1-Organyl-2-lyso-sn-glycero-3-phosphocholine. 1-Radyl-2-acyl-sn-glycero-3-phosphocholine + H2O <=> 1-Organyl-2-lyso-sn-glycero-3-phosphocholine + Carboxylate (R07387, EC 3.1.1.4). Catalysed by phospholipase A1/A2: CR44_01045.

Name of this pathway: Ether lipid metabolism - Campylobacter fetus subsp. testudinum pet-3
KEGG pathway cfp00565
Class: Metabolism > Lipid metabolism
